Lipopolysaccharide biosynthesis - Janthinobacterium sp. 17J80-10
KEGG pathway jaj00540
Organism: Janthinobacterium sp. 17J80-10 (Prokaryotes > Bacteria > Betaproteobacteria > Janthinobacterium)
The steps and any description are KEGG's general ones. This genome's genes are matched to them by orthology.
Class: Metabolism > Glycan biosynthesis and metabolism

KDO2-lipid A biosynthesis, Raetz pathway, LpxL-LpxM type (module M00060, partly present)
Step 1: UDP-N-acetyl-alpha-D-glucosamine => UDP-3-O-(3-hydroxytetradecanoyl)-N-acetylglucosamine. (3R)-3-Hydroxytetradecanoyl-[acyl-carrier protein] + UDP-N-acetyl-alpha-D-glucosamine <=> Acyl-carrier protein + UDP-3-O-(3-hydroxytetradecanoyl)-N-acetylglucosamine (R04567, EC 2.3.1.129). Catalysed by UDP-N-acetylglucosamine acyltransferase: EKL02_10745.
Step 2: UDP-3-O-(3-hydroxytetradecanoyl)-N-acetylglucosamine => UDP-3-O-(3-hydroxytetradecanoyl)-D-glucosamine. UDP-3-O-(3-hydroxytetradecanoyl)-N-acetylglucosamine + H2O <=> UDP-3-O-(3-hydroxytetradecanoyl)-D-glucosamine + Acetate (R04587, EC 3.5.1.108). Catalysed by UDP-3-O-[3-hydroxymyristoyl] N-acetylglucosamine deacetylase: EKL02_04455.
Step 3: UDP-3-O-(3-hydroxytetradecanoyl)-D-glucosamine => UDP-2,3-bis(3-hydroxytetradecanoyl)glucosamine. UDP-3-O-(3-hydroxytetradecanoyl)-D-glucosamine + (3R)-3-Hydroxytetradecanoyl-[acyl-carrier protein] <=> UDP-2,3-bis(3-hydroxytetradecanoyl)glucosamine + Acyl-carrier protein (R04550, EC 2.3.1.191). Catalysed by UDP-3-O-[3-hydroxymyristoyl] glucosamine N-acyltransferase: lpxD (EKL02_10755).
Step 4: UDP-2,3-bis(3-hydroxytetradecanoyl)glucosamine => Lipid X. UDP-2,3-bis(3-hydroxytetradecanoyl)glucosamine + H2O <=> UMP + Lipid X (R04549, EC 3.6.1.54). Catalysed by UDP-2,3-diacylglucosamine hydrolase: EKL02_11990.
Step 5: UDP-2,3-bis(3-hydroxytetradecanoyl)glucosamine + Lipid X => Lipid A disaccharide. UDP-2,3-bis(3-hydroxytetradecanoyl)glucosamine + Lipid X <=> UDP + Lipid A disaccharide (R04606, EC 2.4.1.182). Catalysed by lipid-A-disaccharide synthase: lpxB (EKL02_10740).
Step 6: Lipid A disaccharide => 2,3,2'3'-Tetrakis(3-hydroxytetradecanoyl)-D-glucosaminyl-1,6-beta-D-glucosamine 1,4'-bisphosphate. ATP + Lipid A disaccharide <=> ADP + 2,3,2'3'-Tetrakis(3-hydroxytetradecanoyl)-D-glucosaminyl-1,6-beta-D-glucosamine 1,4'-bisphosphate (R04657, EC 2.7.1.130). Catalysed by tetraacyldisaccharide 4'-kinase: EKL02_14835.
Step 7: 2,3,2'3'-Tetrakis(3-hydroxytetradecanoyl)-D-glucosaminyl-1,6-beta-D-glucosamine 1,4'-bisphosphate => 3-Deoxy-D-manno-octulosonyl-lipid IV(A). 2,3,2'3'-Tetrakis(3-hydroxytetradecanoyl)-D-glucosaminyl-1,6-beta-D-glucosamine 1,4'-bisphosphate + CMP-3-deoxy-D-manno-octulosonate <=> 3-Deoxy-D-manno-octulosonyl-lipid IV(A) + CMP (R04658, EC 2.4.99.12). Catalysed by 3-deoxy-D-manno-octulosonic-acid transferase: EKL02_04805.
Step 8: 3-Deoxy-D-manno-octulosonyl-lipid IV(A) => KDO2-lipid IVA. 3-Deoxy-D-manno-octulosonyl-lipid IV(A) + CMP-3-deoxy-D-manno-octulosonate <=> KDO2-lipid IVA + CMP (R05074, EC 2.4.99.13). Catalysed by 3-deoxy-D-manno-octulosonic-acid transferase: EKL02_04805.
Step 9: KDO2-lipid IVA => Lauroyl-KDO2-lipid IV(A). Dodecanoyl-[acyl-carrier protein] + KDO2-lipid IVA <=> Lauroyl-KDO2-lipid IV(A) + Acyl-carrier protein (R05146, EC 2.3.1.241). Catalysed by Kdo2-lipid IVA lauroyltransferase/acyltransferase: EKL02_03340.
Step 10: Lauroyl-KDO2-lipid IV(A) => KDO2-lipid A. Reaction R05075. No gene is listed for this step.

Further reactions
- Lipid IVB => Deacyl-lipid IVB. Lipid IVB + H2O <=> Deacyl-lipid IVB + (R)-3-Hydroxymyristic acid (R12198, EC 3.1.1.-). Catalysed by lipid A 3-O-deacylase: EKL02_16520.
- 2,3,2'3'-Tetrakis(3-hydroxytetradecanoyl)-D-glucosaminyl-1,6-beta-D-glucosamine 1,4'-bisphosphate => Deacyl-lipid IVA. 2,3,2'3'-Tetrakis(3-hydroxytetradecanoyl)-D-glucosaminyl-1,6-beta-D-glucosamine 1,4'-bisphosphate + H2O <=> Deacyl-lipid IVA + (R)-3-Hydroxymyristic acid (R12199, EC 3.1.1.-). Catalysed by lipid A 3-O-deacylase: EKL02_16520.
- Octadecanoyl-[acyl-carrier protein] + H. pylori KDO2-lipid IVA <=> Stearoyl-KDO2-lipid IVA + Acyl-carrier protein (R12193, EC 2.3.1.-). Catalysed by Kdo2-lipid IVA lauroyltransferase/acyltransferase: EKL02_03340.
- 3-Deoxy-D-manno-octulosonyl-lipid IV(A) + CMP-3-deoxy-D-manno-octulosonate <=> Di[3-deoxy-D-manno-octulosonyl]-lipid IV(A) + CMP (R06285, EC 2.4.99.13). Catalysed by 3-deoxy-D-manno-octulosonic-acid transferase: EKL02_04805.

Other genes on the map
- EKL02_03335: lipid
- EKL02_13460: lipid
